Ribosome - Sphingobium sp. AntQ-1
KEGG pathway spag03010
Organism: Sphingobium sp. AntQ-1 (Prokaryotes > Bacteria > Alphaproteobacteria > Sphingobium)
Derived from the reference map by orthology, which does not show that the pathway is active here.
Only part of this genome's gene assignments is listed here.
Class: Genetic Information Processing > Translation

## Genes
* rplA (sphantq_01005): large subunit ribosomal protein L1 [K02863]
* rplJ (sphantq_01259): large subunit ribosomal protein L10 [K02864]
* rplK (sphantq_01004): large subunit ribosomal protein L11 [K02867]
* rplM (sphantq_01122): 50S ribosomal protein L13 [K02871]
* rplN (sphantq_01564): large subunit ribosomal protein L14 [K02874]
* rplO (sphantq_01555): large subunit ribosomal protein L15 [K02876]
* rplP (sphantq_01567): large subunit ribosomal protein L16 [K02878]
* rplQ (sphantq_01600): large subunit ribosomal protein L17 [K02879]
* rplR (sphantq_01558): large subunit ribosomal protein L18 [K02881]
* rplB (sphantq_01571): large subunit ribosomal protein L2 [K02886]
* rplT (sphantq_01914): large subunit ribosomal protein L20 [K02887]
* rplU (sphantq_01011): large subunit ribosomal protein L21 [K02888]
* rplV (sphantq_01569): large subunit ribosomal protein L22 [K02890]
* rplW (sphantq_01572): large subunit ribosomal protein L23 [K02892]
* rplX (sphantq_01563): large subunit ribosomal protein L24 [K02895]
* rplY (sphantq_00129): large subunit ribosomal protein L25 [K02897]
* rpmA (sphantq_01012): large subunit ribosomal protein L27 [K02899]
* rpmB (sphantq_01248): large subunit ribosomal protein L28 [K02902]
* rpmC (sphantq_01566): large subunit ribosomal protein L29 [K02904]
* rplC (sphantq_01574): large subunit ribosomal protein L3 [K02906]
* rpmD (sphantq_01556): large subunit ribosomal protein L30 [K02907]
* rpmE (sphantq_00907): large subunit ribosomal protein L31 [K02909]
* rpmF (sphantq_01816): large subunit ribosomal protein L32 [K02911]
* rpmG (sphantq_02175): large subunit ribosomal protein L33 [K02913]
* rpmH (sphantq_02398): large subunit ribosomal protein L34 [K02914]
* rpmI (sphantq_01913): large subunit ribosomal protein L35 [K02916]
* rpmJ (sphantq_01211): large subunit ribosomal protein L36 [K02919]
* rplE (sphantq_01562): large subunit ribosomal protein L5 [K02931]
* rplL (sphantq_01260): large subunit ribosomal protein L7/L12 [K02935]
* rplI (sphantq_03076): large subunit ribosomal protein L9 [K02939]
* rpsA (sphantq_00209): small subunit ribosomal protein S1 [K02945]
* rpsK (sphantq_01598): small subunit ribosomal protein S11 [K02948]
* rpsL (sphantq_01579): small subunit ribosomal protein S12 [K02950]
* rpsM (sphantq_01597): small subunit ribosomal protein S13 [K02952]
* rpsN (sphantq_01561): small subunit ribosomal protein S14 [K02954]
* rpsO (sphantq_00862): small subunit ribosomal protein S15 [K02956]
* rpsQ (sphantq_01565): small subunit ribosomal protein S17 [K02961]
* rpsR (sphantq_03077): small subunit ribosomal protein S18 [K02963]
* rpsS (sphantq_01570): small subunit ribosomal protein S19 [K02965]
* rpsB (sphantq_00920): small subunit ribosomal protein S2 [K02967]
* rpsT (sphantq_02618): small subunit ribosomal protein S20 [K02968]
* rpsU (sphantq_02273): small subunit ribosomal protein S21 [K02970]
* rpsC (sphantq_01568): small subunit ribosomal protein S3 [K02982]
* rpsD (sphantq_00252): small subunit ribosomal protein S4 [K02986]
* rpsF (sphantq_03078): small subunit ribosomal protein S6 [K02990]
* rpsG (sphantq_01578): small subunit ribosomal protein S7 [K02992]
* rpsH (sphantq_01560): small subunit ribosomal protein S8 [K02994]
* rpsI (sphantq_01121): small subunit ribosomal protein S9 [K02996]
